nicotine degradation V in an organism or community that the file does not name
Subsystem of C_beijerinckii_791 (DriesClose/Validation-PaRMMoSaHN), a genome-scale metabolic model of an organism or community that the file does not name. It holds 20 reactions and 2 genes.

1. UDPglucuronate beta-D-glucuronosyltransferase(acceptor-unspecific) (rxn01697_c0), EC 2.4.1.17
   UDPglucuronate + Estrone ⇌ UDP + Estrone glucuronide  (cytosol)
   Genes: HFBJIN_08915 or HFBJIN_16590

2. UDPglucuronate beta-D-glucuronosyltransferase(acceptor-unspecific) (rxn01721_c0), EC 2.4.1.17
   2 H+ + 2 UDPglucuronate + Bilirubin → 2 UDP + Bilirubin-bisglucuronoside  (cytosol)
   Genes: HFBJIN_08915 or HFBJIN_16590

3. UDPglucuronate beta-D-glucuronosyltransferase(acceptor-unspecific) (rxn01795_c0), EC 2.4.1.17
   UDPglucuronate + Androsterone ⇌ UDP + Androsterone glucuronide  (cytosol)
   Genes: HFBJIN_08915 or HFBJIN_16590

4. 17beta-hydroxysteroid UDP-glucuronosyltransferase (rxn01812_c0), EC 2.4.1.17
   UDPglucuronate + Testosterone ⇌ UDP + Testosterone glucuronide  (cytosol)
   Genes: HFBJIN_08915 or HFBJIN_16590

5. rxn02078 (rxn02078_c0), EC 2.4.1.17
   H+ + UDPglucuronate + Tretin M → UDP + Retinoyl glucuronide  (cytosol)
   Genes: HFBJIN_08915 or HFBJIN_16590

6. UDPglucuronate beta-D-glucuronosyltransferase(acceptor-unspecific) (rxn02217_c0), EC 2.4.1.17
   UDPglucuronate + Estradiol ⇌ UDP + Estradiol-17beta 3-glucuronide  (cytosol)
   Genes: HFBJIN_08915 or HFBJIN_16590

7. UDPglucuronate beta-D-glucuronosyltransferase(acceptor-unspecific) (rxn03024_c0), EC 2.4.1.17
   UDPglucuronate + Etiocholan-3alpha-ol-17-one ⇌ UDP + Etiocholan-3alpha-ol-17-one 3-glucuronide  (cytosol)
   Genes: HFBJIN_08915 or HFBJIN_16590

8. UDPglucuronate beta-D-glucuronosyltransferase(acceptor-unspecific) (rxn03025_c0), EC 2.4.1.17
   UDPglucuronate + 2-Methoxyestrone ⇌ UDP + 2-Methoxyestrone 3-glucuronide  (cytosol)
   Genes: HFBJIN_08915 or HFBJIN_16590

9. UDPglucuronate beta-D-glucuronosyltransferase(acceptor-unspecific) (rxn03026_c0), EC 2.4.1.17
   UDPglucuronate + 2-Methoxyestradiol-17beta ⇌ UDP + 2-Methoxy-estradiol-17beta 3-glucuronide  (cytosol)
   Genes: HFBJIN_08915 or HFBJIN_16590

10. UDPglucuronate beta-D-glucuronosyltransferase(acceptor-unspecific) (rxn03202_c0), EC 2.4.1.17
   UDPglucuronate + Estriol ⇌ UDP + 16-Glucuronide-estriol  (cytosol)
   Genes: HFBJIN_08915 or HFBJIN_16590

11. UDP-glucuronate beta-D-glucuronosyltransferase (rxn04909_c0), EC 2.4.1.17
   UDPglucuronate + Trichloroethanol ⇌ UDP + Urochloralic acid  (cytosol)
   Genes: HFBJIN_08915 or HFBJIN_16590

12. rxn11787 (rxn11787_c0), EC 2.4.1.17
   UDPglucuronate + SN-38 ⇌ UDP + SN-38G  (cytosol)
   Genes: HFBJIN_08915 or HFBJIN_16590

13. rxn11789 (rxn11789_c0), EC 2.4.1.17
   UDPglucuronate + Codeine ⇌ UDP + Codeine-6-glucuronide  (cytosol)
   Genes: HFBJIN_08915 or HFBJIN_16590

14. rxn11790 (rxn11790_c0), EC 2.4.1.17
   UDPglucuronate + Morphine ⇌ UDP + Morphine-3-glucuronide  (cytosol)
   Genes: HFBJIN_08915 or HFBJIN_16590

15. rxn11791 (rxn11791_c0), EC 2.4.1.17
   UDPglucuronate + Morphine ⇌ UDP + Morphine-6-glucuronide  (cytosol)
   Genes: HFBJIN_08915 or HFBJIN_16590

16. UDPglucuronate beta-D-glucuronosyltransferase (acceptor-unspecific) (rxn14014_c0), EC 2.4.1.17
   UDPglucuronate + ROH ⇌ UDP + Glucuronide  (cytosol)
   Genes: HFBJIN_08915 or HFBJIN_16590

17. UDP-glucuronate glucuronohydrolase (rxn14144_c0), EC 2.4.1.17
   H2O + UDPglucuronate → UDP + Glucuronate  (cytosol)
   Genes: HFBJIN_08915 or HFBJIN_16590

18. UDP-glucuronate glucuronohydrolase (rxn15770_c0), EC 2.4.1.17
   H2O + UDPglucuronate → UDP + beta-D-Glucuronic acid  (cytosol)
   Genes: HFBJIN_08915 or HFBJIN_16590

19. R09426 (rxn16263_c0), EC 2.4.1.17
   UDPglucuronate + 4-(Methylnitrosamino)-1-(3-pyridyl)-1-butanol ⇌ UDP + 4-(Methylnitrosamino)-1-(3-pyridyl)-1-butanol glucuronide  (cytosol)
   Genes: HFBJIN_08915 or HFBJIN_16590

20. R09427 (rxn16264_c0), EC 2.4.1.17
   H+ + UDPglucuronate + 4-(Methylnitrosamino)-1-(3-pyridyl)-1-butanol ⇌ UDP + NNAL-N-glucuronide  (cytosol)
   Genes: HFBJIN_08915 or HFBJIN_16590